One subsystem of AGORA2 Escherichia coli 93 0055, a genome-scale metabolic model of Escherichia coli 93 0055, version 2.01: 4 reactions and 9 genes.

- Nicotinamide adenine dinucleotide + All-trans-Retinol ⇌ proton + Nicotinamide adenine dinucleotide - reduced + All-trans-Retinal in the cytosol. Retinol Dehydrogenase (All-Trans) (EC 1.1.1.1, 1.1.1.105), encoded by BE32_RS15305 or BE32_RS04870 or BE32_RS23435 or BE32_RS01350 or BE32_RS16145.
- All-trans-Retinol ⇌ 11-cis-retinol in the cytosol. Retinol Isomerase (11-Cis) (EC 5.2.1.7), encoded by WP_001216325.1.
- Palmitoyl-CoA (n-C16:0CoA) + 11-cis-retinol ⇌ 11-Cis-Retinyl-Palmitate + Coenzyme A in the cytosol. Long-Chain-Alcohol O-Fatty-Acyltransferase (EC 2.3.1.75, 2.3.1.76, 2.3.1.135), encoded by BE32_RS11165 or WP_000582946.1 or WP_000086716.1.
- Acyl coenzyme A + All-trans-Retinol ⇌ Retinyl Ester + Coenzyme A + proton in the cytosol. Acyl-CoA:retinol O-acyltransferase, encoded by BE32_RS11165 or WP_000582946.1 or WP_000086716.1.

Subsystem: Vitamin A metabolism